One subsystem of Model Exported from COBRA Toolbox (hongzhonglu/yeast_GEM_multi_omics_analysis), a genome-scale metabolic model of Saccharomyces cerevisiae S288C: 5 reactions and 8 genes.

- UDP-N-acetyl-alpha-D-glucosamine => chitin + H+ + UDP in the cytoplasm. chitin synthase, encoded by CHS3 [YBR023C] or CHS2 [YBR038W] or CHS1 [YNL192W].
- chitin + H2O <=> N-Acetyl-D-glucosamine in the cytoplasm. [1,4-(N-Acetyl-beta-D-glucosaminyl)]n glycanohydrolase, encoded by CTS2 [YDR371W] or CTS1 [YLR286C]. added after new annotation (PR #142)
- alpha-D-glucosamine 6-phosphate + H2O => ammonium + D-fructose 6-phosphate in the cytoplasm. glucosamine-6-phosphate deaminase, no gene assigned.
- NADH + 2 Ferricytochrome b5 <=> H+ + NAD + 2 Ferrocytochrome b5 in the cytoplasm. NADH:ferricytochrome-b5 oxidoreductase, encoded by CBR1 [YIL043C] or PGA3 [YML125C]. added after new annotation (PR #142)
- NADH + 2 Ferricytochrome b5 <=> H+ + NAD + 2 Ferrocytochrome b5 in the cytoplasm. NADH-cytochrome b5 reductase 1 (EC 1.6.2.2) (Microsomal cytochrome b reductase) (P35), encoded by CBR1 [YIL043C] or MCR1 [YKL150W] or PGA3 [YML125C]. added after new annotation (PR #142)

Subsystem: Amino sugar and nucleotide sugar metabolism